Cardiolipin Biosynthesis CL(20:3(11Z,14Z,17Z)/14:0/18:1(9Z)/16:1(9Z)) (SMP0671950)

Organism: Rattus norvegicus
Category: Metabolite Pathway / Metabolic
Propagated by homology from SMP0229041

Description
Cardiolipin (CL) is an important component of the inner mitochondrial membrane where it constitutes about 20% of the total lipid composition. It is essential for the optimal function of numerous enzymes that are involved in mitochondrial energy metabolism (Wikipedia). Cardiolipin biosynthesis occurs mainly in the mitochondria, but there also exists an alternative synthesis route for CDP-diacylglycerol that takes place in the endoplasmic reticulum. This second route may supplement this pathway. All membrane-localized enzymes are coloured dark green in the image. First, dihydroxyacetone phosphate (or glycerone phosphate) from glycolysis is used by the cytosolic enzyme glycerol-3-phosphate dehydrogenase [NAD(+)] to synthesize sn-glycerol 3-phosphate. Second, the mitochondrial outer membrane enzyme glycerol-3-phosphate acyltransferase esterifies an acyl-group to the sn-1 position of sn-glycerol 3-phosphate to form 1-acyl-sn-glycerol 3-phosphate (lysophosphatidic acid or LPA). Third, the enzyme 1-acyl-sn-glycerol-3-phosphate acyltransferase converts LPA into phosphatidic acid (PA or 1,2-diacyl-sn-glycerol 3-phosphate) by esterifying an acyl-group to the sn-2 position of the glycerol backbone. PA is then transferred to the inner mitochondrial membrane to continue cardiolipin synthesis. Fourth, magnesium-dependent phosphatidate cytidylyltransferase catalyzes the conversion of PA into CDP-diacylglycerol. Fifth, CDP-diacylglycerol--glycerol-3-phosphate 3-phosphatidyltransferase synthesizes phosphatidylglycerophosphate (PGP). Sixth, phosphatidylglycerophosphatase and protein-tyrosine phosphatase dephosphorylates PGP to form phosphatidylglycerol (PG). Last, cardiolipin synthase catalyzes the synthesis of cardiolipin by transferring a phosphatidyl group from a second CDP-diacylglycerol to PG. It requires a divalent metal cation cofactor.

References
PMID 15057822, PMID 22673903, PMID 15489334, PMID 15632090